De Novo Triacylglycerol Biosynthesis TG(14:0/14:0/20:1(11Z)) (SMP0016203, PW017078)

Organism: Homo sapiens
Category: Metabolic

Summary:
A triglyceride (TG, triacylglycerol, TAG, or triacylglyceride) is an ester derived from glycerol and three fatty acids. Triglycerides are the main constituents of body fat in humans and other animals, as well as vegetable fat. They are also present in the blood to enable the bidirectional transference of adipose fat and blood glucose from the liver, and are a major component of human skin oils. (Wikipedia) De novo biosynthesis of triglycerides is also known as the phosphatidic acid pathway, and it is mainly associated with the liver and adipose tissue. All membrane-localized enzymes are coloured dark green in the image. First, dihydroxyacetone phosphate (or glycerone phosphate) from glycolysis is used by the cytosolic enzyme glycerol-3-phosphate dehydrogenase [NAD(+)] to synthesize sn-glycerol 3-phosphate. Second, the mitochondrial outer membrane enzyme glycerol-3-phosphate acyltransferase esterifies an acyl-group to the sn-1 position of sn-glycerol 3-phosphate to form 1-acyl-sn-glycerol 3-phosphate (lysophosphatidic acid or LPA). The next three steps are localized to the endoplasmic reticulum membrane. The enzyme 1-acyl-sn-glycerol-3-phosphate acyltransferase converts LPA into phosphatidic acid (1,2-diacyl-sn-glycerol 3-phosphate) by esterifying an acyl-group to the sn-2 position of the glycerol backbone. Next, magnesium-dependent phosphatidate phosphatase catalyzes the conversion of phosphatidic acid into diacylglycerol. Last, the enzyme diacylglycerol O-acyltransferase synthesizes triacylglycerol from diacylglycerol and a fatty acyl-CoA.

Proteins:
Glycerol-3-phosphate acyltransferase 1, mitochondrial (GPAM, Q9HCL2); Glycerol-3-phosphate dehydrogenase [NAD(+)], cytoplasmic (GPD1, P21695); 1-acyl-sn-glycerol-3-phosphate acyltransferase alpha (AGPAT1, Q99943); Diacylglycerol O-acyltransferase 1 (DGAT1, O75907); Phosphatidate phosphatase LPIN1 (LPIN1, Q14693)

Metabolites:
Coenzyme A; DG(14:0/14:0/0:0); Dihydroxyacetone phosphate; Glycerol 3-phosphate; Gondoyl-CoA; Hydrogen Ion; LPA(14:0/0:0); NAD; NADH; PA(14:0/14:0); Phosphate; TG(14:0/14:0/20:1(11Z)); Tetradecanoyl-CoA; Water

Reactions:
1. NADH + Dihydroxyacetone phosphate + Hydrogen Ion => NAD + Glycerol 3-phosphate; enzyme: Glycerol-3-phosphate dehydrogenase [NAD(+)], cytoplasmic (GPD1)
2. Tetradecanoyl-CoA + Glycerol 3-phosphate => Coenzyme A + LPA(14:0/0:0); enzyme: Glycerol-3-phosphate acyltransferase 1, mitochondrial (GPAM)
3. LPA(14:0/0:0) + Tetradecanoyl-CoA => Coenzyme A + PA(14:0/14:0); enzyme: 1-acyl-sn-glycerol-3-phosphate acyltransferase alpha (AGPAT1)
4. PA(14:0/14:0) + Water => DG(14:0/14:0/0:0) + Phosphate; enzyme: Phosphatidate phosphatase LPIN1 (LPIN1)
5. DG(14:0/14:0/0:0) + Gondoyl-CoA => Coenzyme A + TG(14:0/14:0/20:1(11Z)); enzyme: Diacylglycerol O-acyltransferase 1 (DGAT1)

Linked pathways:
Glycolysis via Dihydroxyacetone phosphate

References:
PMID 18238778, PMID 21873652, PMID 16214399, PMID 8944226, PMID 24549054, PMID 7772607, PMID 14702039, PMID 17974005